PlantCoreMetabolism v2.0.0 (cropsinsilico/tissue-specific-FBA-models): aspartatedegradationII, glutamatedegradationII, TCAcyclevariationIV
Organism: an organism or community that the file does not name
4 reactions.

1. ASPAMINOTRANS-RXN:Aspartate aminotransferase (ASPAMINOTRANS_RXN_m), EC 2.6.1.1
   2-KETOGLUTARATE + L-ASPARTATE <=> L-Glutamate + OXALACETIC_ACID  (mitochondrion)

2. ASPAMINOTRANS-RXN:Aspartate aminotransferase (ASPAMINOTRANS_RXN_p), EC 2.6.1.1
   2-KETOGLUTARATE + L-ASPARTATE <=> OXALACETIC_ACID + L-Glutamate  (plastid)

3. ASPAMINOTRANS-RXN:Aspartate aminotransferase (ASPAMINOTRANS_RXN_x), EC 2.6.1.1
   2-KETOGLUTARATE + L-ASPARTATE <=> L-Glutamate + OXALACETIC_ACID  (peroxisome)

4. ASPAMINOTRANS-RXN:Aspartate aminotransferase (ASPAMINOTRANS_RXN_c), EC 2.6.1.1
   L-ASPARTATE + 2-KETOGLUTARATE <=> L-Glutamate + OXALACETIC_ACID  (cytoplasm)